Methane metabolism in Candidatus Portiera aleyrodidarum BT-QVLC
Subsystem of Path2Models BMID000000142497, a genome-scale metabolic model of Candidatus Portiera aleyrodidarum BT-QVLC. It holds 1 reaction and 3 genes.
The model assigns no subsystems; reactions are grouped by the KEGG pathway of their KEGG reaction, so a group may be only a fragment of its pathway. Arrows are two-way because the pipeline did not curate directions.

reaction | equation | compartment | EC | gene rule | PMID
pyruvate:ferredoxin 2-oxidoreductase (CoA-acetylating) | H(+) + CO(2) + reduced ferredoxin + acetyl-CoA(4-) <-> CoA + oxidized ferredoxin + pyruvate | intracellular | 1.2.7.-, 1.2.7.1 | PAQ_124 or PAQ_149 or PAQ_150 | -